One subsystem of EMBL GEMs Arthrobacter crystallopoietes BAB 32, a genome-scale metabolic model of Arthrobacter crystallopoietes BAB 32: 3 reactions and 1 gene.
The model file names no subsystems; reactions are grouped by the subsystem or pathway that their identifiers have in BiGG, VMH, KEGG or MetaCyc, so a group may be only a fragment of its pathway.

1. Beta-fructofuranosidase
   H2O + Alpha,alpha'-Trehalose 6-phosphate => D-Fructose + D-Glucose 6-phosphate  (cytosol)

2. Alpha glucosidase, EC 3.2.1.20
   H2O + Maltose => 2 D-Glucose  (cytosol)
   Genes: WP_005268713.1

3. Maltose phosphorylase, EC 2.4.1.8
   Maltose + Phosphate => D-Glucose + Beta D Glucose 1 phosphate  (cytosol)

Subsystem: Starch and sucrose metabolism